Pathway: Nitrogen cycle - Bacillus velezensis TrigoCor1448
KEGG pathway bamt01310
Organism: Bacillus velezensis TrigoCor1448 (Prokaryotes > Bacteria > Bacilli > Bacillus)
Derived from the reference map by orthology, which does not show that the pathway is active here.
Class: Pathway map

This map is essentially the same as map00910 Nitrogen metabolism, but an emphasis here is how chemical compounds are transformed as a biogeochemical cycle and how different microorganisms are involved in specific transformation processes represented by KEGG module M numbers. They include: nitrogen fixation of converting atmospheric nitrogen to ammonia by diazotrophs, such as Rhizobium and Klebsiella, nitrification or oxidation of ammonia to nitrite and nitrate by denitrifying bacteria, such as Nitrosospira, denitrification or reduction of nitrate ultimately to molecular nitrogen by denitrifying bacteria, such as Pseudomonas, dissimilatory nitrate reduction from nitrate to ammonia by many bacteria including Enterobacteria, and annamox or anaerobic ammonium oxidation for conversion of nitrite and ammonium ion directly to molecular nitrogen by certain Planctomycetota. In the nitrogen cycle, eukaryotes are involved only in the energy-consuming assimilatory nitrate reduction. More details of organism groups responsible for each transformation step can be viewed from Taxonomy mapping.

## Assimilatory nitrate reduction, nitrate => ammonia (module M00531, complete in this genome)
Step 1: Nitrate => Nitrite. Nitrite + Acceptor + H2O <=> Nitrate + Reduced acceptor (R00798, EC 1.7.99.-). Catalysed by nitrate reductase / nitrite oxidoreductase, alpha subunit: narZ (AJ82_19435); nitrate reductase / nitrite oxidoreductase, beta subunit: narH (AJ82_19430); assimilatory nitrate reductase catalytic subunit: AJ82_01925; nitrate reductase gamma subunit: AJ82_19420.
Step 2: Nitrite => Ammonia. Ammonia + 3 NAD+ + 2 H2O <=> Nitrite + 3 NADH + 3 H+ (R00787, EC 1.7.1.4). Catalysed by nitrite reductase [NAD(P)H] small subunit: AJ82_01915; nitrite reductase [NAD(P)H] large subunit: AJ82_01920, AJ82_01930. Alternatively: Ammonia + 3 NADP+ + 2 H2O <=> Nitrite + 3 NADPH + 3 H+ (R00789, EC 1.7.1.4). Catalysed by nitrite reductase [NAD(P)H] small subunit: AJ82_01915; nitrite reductase [NAD(P)H] large subunit: AJ82_01920, AJ82_01930.

## Further reactions
- Nitrate => Nitrite. Nitrate + Hydroquinone <=> Nitrite + Quinone + H2O (R09497, EC 1.7.5.1). Catalysed by nitrate reductase / nitrite oxidoreductase, alpha subunit: narZ; nitrate reductase / nitrite oxidoreductase, beta subunit: narH; nitrate reductase gamma subunit: AJ82_19420.

## Modules complete in this genome
- Assimilatory nitrate reduction, nitrate => ammonia (M00531)
